Glycerophospholipid metabolism - Bacillus sp. E25
KEGG pathway baez00564
Organism: Bacillus sp. E25 (Prokaryotes > Bacteria > Bacilli > Bacillus)
Projected from a reference pathway through KEGG orthologs, so not all of it need apply to this organism.
Class: Metabolism > Lipid metabolism

## Reactions
1,2-Diacyl-sn-glycerol => Phosphatidate. ATP + 1,2-Diacyl-sn-glycerol <=> ADP + Phosphatidate (R02240, EC 2.7.1.107). Catalysed by diacylglycerol kinase (ATP): DPQ26_02100.
Phosphatidylcholine => Choline phosphate + 1,2-Diacyl-sn-glycerol. Phosphatidylcholine + H2O <=> 1,2-Diacyl-sn-glycerol + Choline phosphate (R01312, EC 3.1.4.3). Catalysed by phospholipase C: DPQ26_03660.
sn-Glycerol 3-phosphate <=> Glycerone phosphate. sn-Glycerol 3-phosphate + NAD+ <=> Glycerone phosphate + NADH + H+ (R00842, EC 1.1.1.94). Catalysed by glycerol-3-phosphate dehydrogenase (NAD(P)+): DPQ26_07930.
1-Acyl-sn-glycerol 3-phosphate => Phosphatidate. Phosphatidate + CoA <=> 1-Acyl-sn-glycerol 3-phosphate + Acyl-CoA (R02241, EC 2.3.1.51). Catalysed by 1-acyl-sn-glycerol-3-phosphate acyltransferase: DPQ26_01505, DPQ26_11140.
sn-Glycerol 3-phosphate <=> Glycerone phosphate. sn-Glycerol 3-phosphate + NADP+ <=> Glycerone phosphate + NADPH + H+ (R00844, EC 1.1.1.94). Catalysed by glycerol-3-phosphate dehydrogenase (NAD(P)+): DPQ26_07930.
sn-Glycerol 3-phosphate <=> Glycerone phosphate. sn-Glycerol 3-phosphate + FAD <=> Glycerone phosphate + FADH2 (R00848, EC 1.1.5.3). Catalysed by glycerol-3-phosphate dehydrogenase: DPQ26_05580.
sn-Glycerol 3-phosphate => 1-Acyl-sn-glycerol 3-phosphate. Acyl phosphate + sn-Glycerol 3-phosphate <=> 1-Acyl-sn-glycerol 3-phosphate + Orthophosphate (R12241, EC 2.3.1.275). Catalysed by acyl phosphate:glycerol-3-phosphate acyltransferase: DPQ26_20850.
Phosphatidylethanolamine => Ethanolamine phosphate + 1,2-Diacyl-sn-glycerol. Phosphatidylethanolamine + H2O <=> 1,2-Diacyl-sn-glycerol + Ethanolamine phosphate (R02052, EC 3.1.4.3). Catalysed by phospholipase C: DPQ26_03660.
Phosphatidylglycerol => 1,2-Diacyl-sn-glycerol + 1,2-Diacyl-sn-glycerol. Phosphatidylglycerol + H2O <=> 1,2-Diacyl-sn-glycerol + sn-Glycerol 3-phosphate (R02027, EC 3.1.4.3). Catalysed by phospholipase C: DPQ26_03660.

## Modules complete in this genome
Phosphatidylethanolamine (PE) biosynthesis, PA => PS => PE (M00093)
